blankName (saracardoso/Metabolic_Models): Blood group biosynthesis
Organism: Homo sapiens
49 reactions and 16 genes.

1. MAR08275, EC 2.4.1.206
   LacCer pool + UDP-N-acetylglucosamine -> H+ + lc3Cer + UDP  (Golgi apparatus)
   Genes: B3GNT5

2. MAR08276, EC 2.4.1.-
   lc3Cer + UDP-galactose -> H+ + lc4Cer + UDP  (Golgi apparatus)
   Genes: B3GALT5 Closed in the default model.

3. MAR08262, EC 2.4.1.69
   GDP-L-fucose + lc4Cer -> GDP + H+ + type I H glycolipid  (Golgi apparatus)
   Genes: FUT1 or FUT2 Closed in the default model.

4. MAR08263
   type I H glycolipid + UDP-N-acetyl-D-galactosamine -> H+ + type I A glycolipid + UDP  (Golgi apparatus)
   Genes: ABO Closed in the default model.

5. MAR08264, EC 2.4.1.65
   GDP-L-fucose + type I A glycolipid -> fucacgalfucgalacglcgalgluside heparan sulfate + GDP + H+  (Golgi apparatus)
   Genes: FUT5 or FUT6 or FUT3 Closed in the default model.

6. MAR08267, EC 2.4.1.40
   type I H glycolipid + UDP-galactose -> H+ + type I B glycolipid + UDP  (Golgi apparatus)
   Genes: ABO Closed in the default model.

7. MAR08268, EC 2.4.1.65
   GDP-L-fucose + type I B glycolipid -> fucgalfucgalacglcgalgluside heparan sulfate + GDP + H+  (Golgi apparatus)
   Genes: FUT5 or FUT6 or FUT3 Closed in the default model.

8. MAR08271, EC 2.4.1.65
   GDP-L-fucose + type I H glycolipid -> GDP + glycolipid + H+  (Golgi apparatus)
   Genes: FUT5 or FUT6 or FUT3 Closed in the default model.

9. Fucosyltransferase 3 (Galactoside 3 (4)-L-Fucosyltransferase, Lewis Blood Group Included) 1, EC 2.4.1.65
   GDP-L-fucose + type I H glycolipid -> GDP + H+ + Leb Glycolipid  (Golgi apparatus)
   Genes: FUT3
   Evidence: PMID 12424536, 12493760, 1977660 Closed in the default model.

10. MAR08318, EC 2.4.99.6
   CMP-N-acetylneuraminate + lc4Cer -> acngalacglcgalgluside heparan sulfate + CMP + H+  (Golgi apparatus)
   Genes: ST3GAL4 or ST3GAL3 Closed in the default model.

11. MAR08319
   acngalacglcgalgluside heparan sulfate + GDP-L-fucose -> GDP + H+ + IV3Neu5Ac,III4Fuc-Lc4Cer  (Golgi apparatus)
   Genes: FUT3 Closed in the default model.

12. MAR08277, EC 2.4.1.-
   lc3Cer + UDP-galactose -> H+ + lactoneotetraosylceramide + UDP  (Golgi apparatus)
   Genes: B3GNT3

13. MAR08278, EC 2.4.1.-
   lactoneotetraosylceramide + UDP-N-acetylglucosamine -> H+ + nLc5Cer + UDP  (Golgi apparatus)
   Genes: B3GNT2

14. MAR08279, EC 2.4.1.-
   nLc5Cer [Golgi apparatus] + UDP-galactose [Golgi apparatus] -> H+ [Golgi apparatus] + nLc6Cer [cytosol] + UDP [Golgi apparatus]
   Genes: B3GNT3

15. UDP-GlcNac:Betagal Beta-1, 3-N-Acetylglucosaminyltransferase 3, Golgi Apparatus
   nLc5Cer + UDP-galactose -> H+ + nLc6Cer + UDP  (Golgi apparatus)
   Genes: B3GNT3
   Evidence: PMID 10072769

16. MAR08291, EC 2.4.1.69
   GDP-L-fucose + nLc6Cer -> GDP + H+ + VI2Fuc-nLc6  (Golgi apparatus)
   Genes: FUT1 or FUT2

17. MAR08292, EC 2.4.1.40
   UDP-N-acetyl-D-galactosamine + VI2Fuc-nLc6 -> acgalfucgalacglcgal14acglcgalgluside heparan sulfate + H+ + UDP  (Golgi apparatus)
   Genes: ABO

18. MAR08293, EC 2.4.1.-
   acgalfucgalacglcgal14acglcgalgluside heparan sulfate + UDP-galactose -> galacgalfucgalacglcgal14acglcgalgluside heparan sulfate + H+ + UDP  (Golgi apparatus)
   Genes: B3GNT3

19. MAR08294, EC 2.4.1.69
   galacgalfucgalacglcgal14acglcgalgluside heparan sulfate + GDP-L-fucose -> fucgalacgalfucgalacglcgal14acglcgalgluside heparan sulfate + GDP + H+  (Golgi apparatus)
   Genes: FUT1 or FUT2

20. MAR08295, EC 2.4.1.40
   fucgalacgalfucgalacglcgal14acglcgalgluside heparan sulfate + UDP-N-acetyl-D-galactosamine -> H+ + type IIIAb + UDP  (Golgi apparatus)
   Genes: ABO

21. MAR08298, EC 2.4.1.40
   UDP-galactose + VI2Fuc-nLc6 -> galfucgalacglcgal14acglcgalgluside heparan sulfate + H+ + UDP  (Golgi apparatus)
   Genes: ABO Closed in the default model.

22. MAR08330, EC 2.4.1.-
   GDP-L-fucose + VI2Fuc-nLc6 -> fucfucgalacglcgal14acglcgalgluside heparan sulfate + GDP + H+  (Golgi apparatus)
   Genes: FUT9 Closed in the default model.

23. MAR08331, EC 2.4.1.-
   fucfucgalacglcgal14acglcgalgluside heparan sulfate + GDP-L-fucose -> fucfucfucgalacglcgal14acglcgalgluside heparan sulfate + GDP + H+  (Golgi apparatus)
   Genes: FUT9 Closed in the default model.

24. MAR08305
   nLc6Cer + UDP-N-acetylglucosamine -> H+ + nLc7Cer + UDP  (Golgi apparatus)
   Genes: B3GNT2

25. MAR08306, EC 2.4.1.-
   nLc7Cer + UDP-galactose -> H+ + nLc8Cer + UDP  (Golgi apparatus)
   Genes: B3GNT3

26. MAR08307, EC 2.4.1.-
   GDP-L-fucose + nLc8Cer -> fucgalacglc13galacglcgal14acglcgalgluside heparan sulfate + GDP + H+  (Golgi apparatus)
   Genes: FUT9

27. MAR08308, EC 2.4.1.-
   fucgalacglc13galacglcgal14acglcgalgluside heparan sulfate + GDP-L-fucose -> fucfucgalacglc13galacglcgal14acglcgalgluside heparan sulfate + GDP + H+  (Golgi apparatus)
   Genes: FUT9

28. MAR08309, EC 2.4.1.-
   fucfucgalacglc13galacglcgal14acglcgalgluside heparan sulfate + GDP-L-fucose -> fucfucfucgalacglc13galacglcgal14acglcgalgluside heparan sulfate + GDP + H+  (Golgi apparatus)
   Genes: FUT9

29. MAR08316, EC 2.4.1.150
   nLc6Cer + UDP-N-acetylglucosamine -> G00077 + H+ + UDP  (Golgi apparatus)
   Genes: GCNT2

30. MAR08317, EC 2.4.1.-
   G00077 [Golgi apparatus] + UDP-galactose [Golgi apparatus] -> H+ [cytosol] + iso-nLc8Cer [cytosol] + UDP [Golgi apparatus]
   Genes: B3GNT3

31. UDP-GlcNac:Betagal Beta-1, 3-N-Acetylglucosaminyltransferase 3, Golgi Apparatus
   G00077 + UDP-galactose -> H+ + UDP + I-Antigen  (Golgi apparatus)
   Genes: B3GNT3
   Evidence: PMID 10072769

32. Galactoside 2-Alpha-L-Fucosyltransferase 1, EC 2.4.1.69
   2 GDP-L-fucose + I-Antigen -> fucfucgalacglcgalacglcgal14acglcgalgluside heparan sulfate + 2 GDP + 2 H+  (Golgi apparatus)
   Genes: FUT1
   Evidence: PMID 2118655

33. MAR08302, EC 2.4.1.40
   fucfucgalacglcgalacglcgal14acglcgalgluside heparan sulfate + 2 UDP-galactose -> galgalfucfucgalacglcgalacglcgal14acglcgalgluside heparan sulfate + 2 H+ + 2 UDP  (Golgi apparatus)
   Genes: ABO

34. MAR08332, EC 2.4.1.-
   GDP-L-fucose + nLc6Cer -> GDP + H+ + V3Fuc-nLc6Cer  (Golgi apparatus)
   Genes: FUT9 Closed in the default model.

35. MAR08333, EC 2.4.1.-
   GDP-L-fucose + V3Fuc-nLc6Cer -> fucfuc132galacglcgal14acglcgalgluside heparan sulfate + GDP + H+  (Golgi apparatus)
   Genes: FUT9 Closed in the default model.

36. MAR08334, EC 2.4.1.-
   GDP-L-fucose + nLc6Cer -> GDP + H+ + III3Fuc-nLc6Cer  (Golgi apparatus)
   Genes: FUT9 Closed in the default model.

37. MAR08337, EC 2.4.99.10
   CMP-N-acetylneuraminate + nLc6Cer -> CMP + H+ + VI3NeuAc-nLc6Cer  (Golgi apparatus)
   Genes: ST3GAL6 Closed in the default model.

38. MAR08280, EC 2.4.1.69
   GDP-L-fucose + lactoneotetraosylceramide -> GDP + H+ + type II H glycolipid  (Golgi apparatus)
   Genes: FUT1 or FUT2

39. MAR08281, EC 2.4.1.40
   type II H glycolipid + UDP-galactose -> galfuc12gal14acglcgalgluside heparan sulfate + H+ + UDP  (Golgi apparatus)
   Genes: ABO Closed in the default model.

40. MAR08284, EC 2.4.1.40
   type II H glycolipid + UDP-N-acetyl-D-galactosamine -> acgalfuc12gal14acglcgalgluside heparan sulfate + H+ + UDP  (Golgi apparatus)
   Genes: ABO

41. MAR08285, EC 2.4.1.-
   acgalfuc12gal14acglcgalgluside heparan sulfate + UDP-galactose -> galacgalfuc12gal14acglcgalgluside heparan sulfate + H+ + UDP  (Golgi apparatus)
   Genes: B3GNT3

42. MAR08286, EC 2.4.1.69
   galacgalfuc12gal14acglcgalgluside heparan sulfate + GDP-L-fucose -> GDP + H+ + type III H glycolipid  (Golgi apparatus)
   Genes: FUT1 or FUT2

43. MAR08288, EC 2.4.1.40
   type III H glycolipid + UDP-N-acetyl-D-galactosamine -> H+ + type III A glycolipid + UDP  (Golgi apparatus)
   Genes: ABO

44. MAR08287, EC 2.4.1.-
   GDP-L-fucose + type II H glycolipid -> GDP + glycolipid + H+  (Golgi apparatus)
   Genes: FUT9 Closed in the default model.

45. Alpha- (1, 3)-Fucosyltransferase, EC 2.4.1.152
   GDP-L-fucose + type II H glycolipid -> GDP + H+ + Ley Glycolipid  (Golgi apparatus)
   Genes: FUT9
   Evidence: PMID 10386598 Closed in the default model.

46. MAR08322, EC 2.4.1.-
   GDP-L-fucose + lactoneotetraosylceramide -> GDP + H+ + lacto-N-fucopentaosyl-III-ceramide  (Golgi apparatus)
   Genes: FUT9 Closed in the default model.

47. MAR08325, EC 2.4.99.10
   CMP-N-acetylneuraminate + lactoneotetraosylceramide -> CMP + H+ + sialyl-3-paragloboside  (Golgi apparatus)
   Genes: ST3GAL6 Closed in the default model.

48. MAR08326, EC 2.4.1.-
   GDP-L-fucose + sialyl-3-paragloboside -> GDP + H+ + IV3NeuAc,III3Fuc-nLc4Cer  (Golgi apparatus)
   Genes: FUT9 Closed in the default model.

49. MAR08327, EC 2.4.99.-
   CMP-N-acetylneuraminate + sialyl-3-paragloboside -> 3,8-LD1 + CMP + H+  (Golgi apparatus)
   Genes: ST8SIA5 Closed in the default model.

Genes: FUT1, FUT2, ABO, FUT5, FUT6, FUT3, B3GNT5, B3GALT5, B3GNT3, B3GNT2, FUT9, GCNT2, ST3GAL4, ST3GAL3, ST3GAL6, ST8SIA5